1D-myo-inositol hexakisphosphate biosynthesis I (from Ins(1,4,5)P3) in Ectocarpus
Subsystem of 16bestgem Ectocarpus sp6 SP, a genome-scale metabolic model of Ectocarpus. It holds 5 reactions and 3 genes.

- D-myo-inositol (1,4,5)-trisphosphate + ATP => H+ + D-myo-inositol (1,3,4,5)-tetrakisphosphate + ADP in the cytosol. inositol-1,4,5-trisphosphate 3-kinase, encoded by Ecto_sp6_S_contig21_6476_1.
- D-myo-inositol (1,3,4,5)-tetrakisphosphate + ATP => H+ + D-myo-inositol 1,3,4,5,6-pentakisphosphate + ADP in the cytosol. inositol-1,3,4,5-triphosphate 6-kinase, nucleus, encoded by Ecto_sp6_S_contig21_6476_1.
- ATP + D-myo-inositol 1,3,4,5,6-pentakisphosphate => ADP + phytate + H+ in the cytosol. ATP:1D-myo-inositol 1,3,4,5,6-pentakisphosphate 2-phosphotransferase, encoded by (Ecto_sp6_S_contig44_12350_1) or (Ecto_sp6_S_contig53_13863_1).
- D-myo-inositol (1,4,5)-trisphosphate + ATP => H+ + D-myo-inositol (1,4,5,6)-tetrakisphosphate + ADP in the cytosol. ATP:1D-myo-inositol-1,4,5-trisphosphate 6-phosphotransferase, encoded by Ecto_sp6_S_contig21_6476_1.
- D-myo-inositol (1,4,5,6)-tetrakisphosphate + ATP => ADP + H+ + D-myo-inositol 1,3,4,5,6-pentakisphosphate in the cytosol. ATP:1D-myo-inositol-1,4,5-trisphosphate 6-phosphotransferase, encoded by Ecto_sp6_S_contig21_6476_1.